AGORA2 Staphylococcus epidermidis NIHLM053, a genome-scale metabolic model of Staphylococcus epidermidis NIHLM053: subsystems with one or two reactions

Polycyclic aromatic hydrocarbon degradation
- 1-Hydroxy-2-naphthoate + 2 H+ + NADH + O2 -> 1,2-Naphthalenediol + CO2 + H2O + NAD+ in the cytosol. Salicylate hydroxylase (EC 1.14.13.1), encoded by HMPREF9988_RS04745.
- H+ + NADH + O2 + Salicylic acid, o-Hydroxybenzoic acid -> Catechol + CO2 + H2O + NAD+ in the cytosol. salicylate,NADH:oxygen oxidoreductase (1-hydroxylating, decarboxylating) (EC 1.14.13.1), encoded by HMPREF9988_RS04745.

Benzoate degradation
- 2-Hydroxymuconate <-> 4-Oxalocrotonate in the cytosol. 4-oxalocrotonate tautomerase (EC 5.3.2.6), encoded by HMPREF9988_RS09315.
- 2-Carboxy-2,5-dihydro-5-oxofuran-2-acetate + H+ -> 5-Oxo-4,5-dihydrofuran-2-acetate + CO2 in the cytosol. 4-carboxymuconolactone decarboxylase (EC 4.1.1.44), encoded by WP_002497037.1.

Zeatin biosynthesis
- ATP + Dimethylallyl diphosphate + H+ <-> Isopentenyladenosine-5-triphosphate + Diphosphate in the cytosol. 2-Isopentenyl-diphosphate:ATP delta2-isopentenyltransferase, encoded by HMPREF9988_RS04975 or WP_002475379.1.
- ADP + Dimethylallyl diphosphate + H+ <-> Isopnetenyladenosine-5-diphosphate + Diphosphate in the cytosol. 2-Isopentenyl-diphosphate:ADP delta2-isopentenyltransferase, encoded by HMPREF9988_RS04975 or WP_002475379.1.

D-Arginine and D-ornithine metabolism
- 2-Oxocarboxylate + D-arginine <-> 5-Guanidino-2-oxopentanoate + D-Amino acid + H+ in the cytosol. D-Arginine:2-oxoglutarate aminotransferase, encoded by WP_002474955.1.
- 2-Oxocarboxylate + D-ornithinium(1+) <-> 5-amino-2-oxopentanoic acid + D-Amino acid + H+ in the cytosol. D-Ornithine:2-oxoglutarate aminotransferase, encoded by WP_002474955.1.

Toluene degradation
- (Hydroxymethylphenyl)succinyl-CoA + NAD+ <-> Benzoylsuccinyl-CoA + H+ + NADH in the cytosol. (3S)-3-Hydroxyacyl-CoA:NAD+ oxidoreductase, encoded by WP_002496255.1 or HMPREF9988_RS02900 or HMPREF9988_RS00950.
- 4-Methylmuconolactone <-> 3-Methylmuconolactone in the cytosol. 4-Carboxymethyl-4-methylbut-2-en-1,4-olide methylmutase, encoded by WP_002457464.1.

Aminobenzoate degradation
- 4-nitrophenyl phosphate(2-) + H2O -> H+ + phosphate + 4-Hydroxynitrobenzene, p-Nitrophenol in the cytosol. 4-Nitrophenyl phosphate phosphohydrolase (EC 3.1.3.1, 3.1.3.2, 3.1.3.41), encoded by WP_002496676.1 or HMPREF9988_RS07285 or WP_002447122.1.
- Benzamide + H2O -> benzoate + Ammonium in the cytosol. Acylamide aminohydrolase (EC 3.5.1.4), encoded by HMPREF9988_RS10930.

Methane metabolism
- formaldehyde + D-ribulose 5-phosphate(2-) <-> D-arabino-6-Phospho-hex-3-ulose in the cytosol. D-arabino-3-Hexulose 6-phosphate formaldehyde-lyase (EC 4.1.2.43), encoded by HMPREF9988_RS02100.
- D-arabino-6-Phospho-hex-3-ulose <-> D-Fructose 6-phosphate in the cytosol. 6-phospho-3-hexuloisomerase (EC 5.3.1.27), encoded by HMPREF9988_RS02095.

Plant polysaccharide degradation
- Apigenin 7-O-beta-D-glucoside + UDP-apiose <-> Apigenin 7-O-[beta-D-apiosyl-(1->2)-beta-D-glucoside] + H+ + UDP in the cytosol. UDP-apiose:apigenin 7-O-beta-D-glucoside 2-O-beta-D-apiofuranosyltransferase, encoded by HMPREF9988_RS00440.
- H2O + Sucrose -> D-Fructose + D-glucose in the cytosol. sucrose hydrolyzing enzyme (EC 3.2.1.26), encoded by WP_002496865.1.

N-glycan degradation
- CMP-N-acetyl-beta-neuraminate(2-) + alpha-N-acetylneuraminosyl-(2->3)-beta-D-galactosyl-(1->4)-beta-D-glucosylceramide(1-) <-> CMP + GD3 + H+ in the cytosol. CMP-N-acetylneuraminate:alpha-N-acetylneuraminyl-2,3-beta-D-galactoside alpha-2,8-N-acetylneuraminyltransferase, encoded by HMPREF9988_RS04390.
- alpha-N-Acetylneuraminyl-2,3-beta-D-galactosyl-R + CMP-N-acetyl-beta-neuraminate(2-) <-> alpha-N-Acetylneuraminyl-2,8-alpha-N-acetylneuraminyl-2,3-beta-D- galactosyl-R + CMP + H+ in the cytosol. CMP-N-acetylneuraminate:alpha-N-acetylneuraminyl-2,3-beta-D-galactoside alpha-2,8-N-acetylneuraminyltransferase, encoded by HMPREF9988_RS04390.

Indole alkaloid biosynthesis
- 17-O-Acetylnorajmaline + NADP+ <-> 1,2-Dihydrovomilenine + 2 H+ + NADPH in the cytosol. 17-O-acetylnorajmaline:NADP+ oxidoreductase, encoded by WP_001830641.1.

Atrazine degradation
- Biuret + H2O <-> Allophanate + Ammonium in the cytosol. biuret amidohydrolase, encoded by HMPREF9988_RS05350 or HMPREF9988_RS00645 or WP_002457448.1.
- Biuret + H2O + H+ <-> CO2 + Ammonium + Urea in the cytosol. Biuret amidohydrolase, encoded by HMPREF9988_RS05350 or WP_002457448.1 or HMPREF9988_RS00645.

C5-branched dibasic acid metabolism
- (3S)-Citryl-CoA <-> Acetyl-CoA + H+ + Oxaloacetate in the cytosol. (3S)-citryl-CoA oxaloacetate-lyase (acetyl-CoA-forming), encoded by HMPREF9988_RS03945 or WP_002496154.1.
- 2-Oxobutanoate + CO2 <-> H+ + Methyloxaloacetate in the cytosol. methyloxaloacetate carboxy-lyase (2-oxobutanoate-forming), encoded by WP_002490253.1 or HMPREF9988_RS01995.

Oxidative phosphorylation
- 4 H+ [cytosol] + 0.5 O2 [cytosol] + Ubiquinol-8 [cytosol] -> H2O [cytosol] + 4 H+ [extracellular space] + Ubiquinone-8 [cytosol]. Cytochrome Cbb3 oxidase (Ubiquinol) (EC 1.10.3.10), encoded by 979206.3.1017_10.peg or 979206.3.1018_9.peg or 979206.3.1019_11.peg or 979206.3.1020_12.peg.
- H2O + Diphosphate -> H+ + 2 phosphate in the cytosol. Inorganic Diphosphatase (EC 3.6.1.1), encoded by HMPREF9988_RS09010 or WP_002458565.1.

Steroid metabolism
- 25(S)-trihydroxycoprostanoyl-CoA + NAD+ <-> 3a,7a-Dihydroxy-5b-24-oxocholestanoyl-CoA + H+ + NADH in the cytosol. 3alpha,7alpha,24-trihydroxy-5beta-cholestanoyl-CoA oxidoreductase (NAD), encoded by HMPREF9988_RS02900 or WP_002496255.1 or HMPREF9988_RS00950.

Nicotine degradation
- 2,3-Dimethylmalate <-> Propionate + Pyruvate in the cytosol. 2,3-Dimethylmalate pyruvate-lyase, encoded by menB.

tRNA Charging
- L-Glutamyl-tRNA(Glu) + H+ + NADPH -> L-Glutamate 1-semialdehyde + NADP+ + tRNA (Glu) in the cytosol. glutamyl-tRNA reductase (EC 1.2.1.70), encoded by HMPREF9988_RS09495 or WP_002497395.1.
- ATP + L-glutamate + tRNA (Glu) -> AMP + L-Glutamyl-tRNA(Glu) + Diphosphate in the cytosol. Glutamyl-tRNA synthetase (EC 6.1.1.17), encoded by HMPREF9988_RS02345.

Geraniol degradation
- H2O + NAD+ + trans-Citral <-> Geranic acid + 2 H+ + NADH in the cytosol. geranial:NAD+ oxidoreductase, encoded by WP_002457472.1 or HMPREF9988_RS11600.
- 3-Hydroxy-5-methylhex-4-enoyl-CoA + NAD+ <-> 5-Methyl-3-oxo-4-hexenoyl-CoA + H+ + NADH in the cytosol. 3-hydroxy-5-methylhex-4-enoyl-CoA:NAD+ oxidoreductase, encoded by HMPREF9988_RS02900 or WP_002496255.1 or HMPREF9988_RS00950.

Arachidonic acid metabolism
- 5(S)-HPETE(1-) + 2 Reduced glutathione -> 5(S)-HETE + Oxidized glutathione + H2O in the cytosol. Glutathione Peroxidase (EC 1.11.1.9), encoded by WP_002496688.1 or WP_002446329.1.

Bile acid synthesis
- H+ + NADPH + O2 + (24S)-24-hydroxycholesterol -> H2O + NADP+ + (24S)-7alpha,24-dihydroxycholesterol in the cytosol. 24-Hydroxycholesterol 7Alpha-Hydroxylase (EC 1.14.13.99), encoded by HMPREF9988_RS02185.
- NAD+ + 5beta-cholestane-3alpha,7alpha,26-triol <-> H+ + NADH + 3alpha,7alpha-dihydroxy-5beta-cholestan-26-al in the cytosol. Alcohol Dehydrogenase Bile Acid Biosynthesis, encoded by WP_002474903.1 or WP_002458223.1 or HMPREF9988_RS09795 or HMPREF9988_RS04015.

Biosynthesis of siderophore group nonribosomal peptides
- H2O + Isochorismate -> 2,3-Dihydro-2,3-dihydroxybenzoate + Pyruvate in the cytosol. isochorismatase (EC 3.3.2.1), encoded by WP_002447473.1.

Lipopolysaccharide biosynthesis
- CTP + 3-Deoxy-D-manno-2-octulosonate -> CMP-3-deoxy-D-manno-octulosonate + Diphosphate in the cytosol. 3-deoxy-manno-octulosonate cytidylyltransferase (EC 2.7.7.38), encoded by EQW00_RS07940 or HMPREF9988_RS01910.

Taurine and hypotaurine metabolism
- L-cysteate(1-) + H+ -> CO2 + Taurine in the cytosol. 3-Sulfoalanine Carboxy-Lyase (EC 4.1.1.15, 4.1.1.29), encoded by HMPREF9988_RS11835.
- L-arginine + Taurine <-> Ornithine + Taurocyamine in the cytosol. L-arginine:taurine amidinotransferase, encoded by WP_002496805.1 or HMPREF9988_RS08035.

Histone phosphorylation
- Protein serine <-> [Protein]-D-serine in the cytosol. [Protein]-L-serine epimerase, encoded by HMPREF9988_RS05605 or WP_002496478.1.
- ATP + Protein histidine -> ADP + H+ + Protein N-pros-phosphohistidine in the cytosol. ATP:protein-L-histidine N(pi)-phosphotransferase, encoded by WP_002496778.1 or HMPREF9988_RS09680.

Limonene and pinene degradation
- cis-2-Methyl-5-isopropylhexa-2,5-dienal + H2O + NAD+ <-> cis-2-Methyl-5-isopropylhexa-2,5-dienoic acid + 2 H+ + NADH in the cytosol. cis-2-Methyl-5-isopropylhexa-2,5-dienal dehydrogenase, encoded by HMPREF9988_RS11600 or WP_002457472.1.
- H2O + NAD+ + trans-2-Methyl-5-isopropylhexa-2,5-dienal <-> 2 H+ + NADH + trans-2-Methyl-5-isopropylhexa-2,5-dienoic acid in the cytosol. trans-2-Methyl-5-isopropylhexa-2,5-dienal dehydrogenase, encoded by WP_002457472.1 or HMPREF9988_RS11600.

Nitrogen metabolism
- NADH + 2 Nitric oxide + 2 O2 -> H+ + NAD+ + 2 Nitrate in the cytosol. nitric oxide dioxygenase (EC 1.14.12.17), encoded by 979206.3.477_87.peg.
- NADPH + 2 Nitric oxide + 2 O2 -> H+ + NADP+ + 2 Nitrate in the cytosol. nitric oxide dioxygenase (EC 1.14.12.17), encoded by 979206.3.477_87.peg.

Cyanoamino acid metabolism
- (Z)-Phenylacetaldehyde oxime <-> Benzyl cyanide + H2O in the cytosol. (Z)-phenylacetaldehyde-oxime hydro-lyase, encoded by WP_002458398.1 or WP_002496971.1 or HMPREF9988_RS10630 or WP_002496828.1.

Lipoate metabolism
- ATP + Lipoate <-> lipoyl-AMP(1-) + Diphosphate in the cytosol. RE1944 (EC 2.3.1.65), encoded by HMPREF9988_RS05050.

Isoquinoline alkaloid biosynthesis
- 1,2-Dehydroreticulinium + NADPH <-> NADP+ + (R)-Reticuline in the cytosol. (R)-reticuline:NADP+ oxidoreductase, encoded by WP_002496619.1.
- S-Adenosyl-L-methionine + Phospholipid olefinic fatty acid <-> S-Adenosyl-L-homocysteine + H+ + Phospholipid methylene fatty acid in the cytosol. S-Adenosyl-L-methionine:unsaturated-phospholipid methyltransferase, encoded by WP_002457688.1 or HMPREF9988_RS03555.

Others
- ATP + Dephospho-CoA + H+ <-> Adenine + 2-(5-triphosphoribosyl)-3-dephospho-CoA in the cytosol. triphosphoribosyl-dephospho-CoA synthase, encoded by HMPREF9988_RS10805 or HMPREF9988_RS00730 or WP_002458713.1.
- H2O + Peptide-L-methionine + Oxidized thioredoxin <-> Peptide-L-methionine (R)-S-oxide + Reduced thioredoxin in the cytosol. Peptide-methionine thioredoxin-disulfide S-oxidoreductase, encoded by HMPREF9988_RS04065.